Lipopolysaccharide biosynthesis in Prevotella nigrescens
Subsystem of 28133.90 (emmamglass/Bacterial_Pathogens_GENRE_Database), a genome-scale metabolic model of Prevotella nigrescens. It holds 15 reactions and 16 genes.
The model file names no subsystems; reactions are grouped by the subsystem or pathway that their identifiers have in BiGG, VMH, KEGG or MetaCyc, so a group may be only a fragment of its pathway.
The model names genes by KEGG entries, such as bhl:Bache_2115. These are probably homologs, not this organism's own genes.

1. D-glycero-D-manno-hepose 1-phosphate adenyltransferase (rxn13940_c), EC 2.7.7.70
   D-Glycero-D-manno-heptose1-phosphate + ATP -> ADP-D-glycero-D-manno-heptose + PPi  (cytosol)
   Genes: bhl:Bache_2115

2. D-glycero-D-manno-heptose 7-phosphate kinase (rxn13941_c), EC 2.7.1.167
   D-Glycero-D-manno-heptose7-phosphate + ATP <-> D-Glycero-D-manno-heptose1-7-bisphosphate + ADP + H+  (cytosol)
   Genes: bhl:Bache_2115

3. Udp-2,3-Diacylglucosamine Pyrophosphatase (rxn20046_c), EC 3.6.1.54
   UDP-2,3-bis(3-hydroxytetradecanoyl)glucosamine + H2O -> Lipid X + 2 H+ + UMP  (cytosol)
   Genes: pit:PIN17_A0709

4. Udp-2,3-Bis(3-Hydroxytetradecanoyl)Glucosamine:2,3-Bis-(3-Hydroxytetradecanoyl)-Alpha-D-Glucosaminyl-1-Phosphate 2,3-Bis(3-Hydroxytetradecanoyl)-Glucosaminyltransferase (rxn03159_c), EC 2.4.1.182
   UDP-2,3-bis(3-hydroxytetradecanoyl)glucosamine + Lipid X <-> Lipid A disaccharide + UDP  (cytosol)
   Genes: bacc:BRDCF_p905 or pit:PIN17_A0109

5. Lipid-A 4'-Kinase (rxn27286_c), EC 2.7.1.130
   ATP + Lipid A disaccharide <-> Lipid IV(A) + ADP + H+  (cytosol)
   Genes: pit:PIN17_A1803

6. Cmp-3-Deoxy-D-Manno-Oct-2-Ulosonate:Lipid Iva 3-Deoxy-D-Manno-Oct-2-Ulosonate Transferase (rxn03182_c), EC 2.4.99.12
   CMP-KDO + Lipid IV(A) <-> KDO-lipid IV(A) + CMP + H+  (cytosol)
   Genes: pit:PIN17_A0931

7. Cmp-3-Deoxy-D-Manno-Oct-2-Ulosonate:(Kdo)-Lipid Iva 3-Deoxy-D-Manno-Oct-2-Ulosonate Transferase (rxn03439_c), EC 2.4.99.13
   KDO-lipid IV(A) + CMP-KDO <-> kdo2-lipid iva + CMP + H+  (cytosol)
   Genes: pit:PIN17_A0931

8. LAUROYLACYLTRAN-RXN (rxn20026_c), EC 2.3.1.-, 2.3.1.241
   kdo2-lipid iva + Dodecanoyl-ACP <-> Lauroyl-KDO2-lipid IV(A) + ACP  (cytosol)
   Genes: pit:PIN17_A0664

9. Endotoxin Synthesis (myristoyl transferase) (rxn06848_c), EC 2.3.1.-
   kdo2-lipid a + ACP <-> Lauroyl-KDO2-lipid IV(A) + Myristoyl-ACP  (cytosol)
   Genes: btrh:F543_17070

10. (R)-3-Hydroxytetradecanoly-[Acyl-Carrier-Protein]:Udp-N-Acetyl-Glucosamine 3-O-(3-Hydroxytetradecanoyl)Transferase (rxn06729_c), EC 2.3.1.129
   UDP-N-acetylglucosamine + H+ + HMA <-> UDP-3-O-(beta-hydroxymyristoyl)-N-acetylglucosamine + ACP  (cytosol)
   Genes: pit:PIN17_A1657 or pit:PIN17_A1934

11. LpxC deacetylase (rxn31098_c), EC 3.5.1.108
   UDP-3-O-(beta-hydroxymyristoyl)-N-acetylglucosamine + H2O <-> UDP-3-O-(beta-hydroxymyristoyl)-D-glucosamine + Acetate  (cytosol)
   Genes: pit:PIN17_A1656

12. (3R)-3-Hydroxymyristoyl-[Acyl-Carrier Protein]:Udp-3-O-[(3R)-3-Hydroxymyristoyl]-Alpha-D-Glucosamine N-Acetyltransferase (rxn06723_c), EC 2.3.1.191
   UDP-2,3-bis(3-hydroxytetradecanoyl)glucosamine + ACP <-> UDP-3-O-(beta-hydroxymyristoyl)-D-glucosamine + HMA  (cytosol)
   Genes: pit:PIN17_A1655

13. 2-Dehydro-3-deoxy-D-octonate-8-phosphate (rxn32365_c), EC 2.5.1.55, 4.1.2.16
   H2O + Phosphoenolpyruvate + D-Arabinose5-phosphate -> Phosphate + 3-Deoxy-D-manno-octulosonate8-phosphate  (cytosol)
   Genes: pit:PIN17_A1815

14. 3-Deoxy-Manno-Octulosonate-8-Phosphatase (rxn32076_c), EC 3.1.3.45
   3-Deoxy-D-manno-octulosonate8-phosphate + H2O -> KDO + Phosphate  (cytosol)
   Genes: pit:PIN17_0317

15. CTP:3-deoxy-D-manno-octulosonate cytidylyltransferase (rxn02405_c), EC 2.7.7.38
   CTP + KDO -> CMP-KDO + PPi + H+  (cytosol)
   Genes: lyj:FKV23_08795 or pit:PIN17_0312

Genes: bhl:Bache_2115, pit:PIN17_0317, pit:PIN17_A0709, pit:PIN17_A1815, lyj:FKV23_08795, pit:PIN17_0312, bacc:BRDCF_p905, pit:PIN17_A0109, pit:PIN17_A1803, pit:PIN17_A1656, btrh:F543_17070, pit:PIN17_A0931, pit:PIN17_A0664, pit:PIN17_A1657, pit:PIN17_A1934, pit:PIN17_A1655